One subsystem of sf301 (PaulineGHG/aucomana), a genome-scale metabolic model of an organism or community that the file does not name: 4 reactions and 6 genes.

1. RXN-16629
   an oleoyl-[acp] + a malonyl-[acp] + H+ → an (11Z)-3-oxo-icos-11-enoyl-[acp] + a soluble [acyl-carrier protein] + CO2  (cytosol)
   Genes: (SF1099) or (SF2399) or (SF1095)

2. RXN-16630
   NADPH + an (11Z)-3-oxo-icos-11-enoyl-[acp] + H+ → a (3R,11Z)-3-hydroxy-icos-11-enoyl-[acp] + NADP+  (cytosol)
   Genes: SF1097

3. RXN-16631
   a (3R,11Z)-3-hydroxy-icos-11-enoyl-[acp] → a (2E,11Z)-icosa-2,11-dienoyl-[acp] + H2O  (cytosol)
   Genes: SF0954

4. RXN-16632
   a (2E,11Z)-icosa-2,11-dienoyl-[acp] + H+ + NADH → NAD+ + a gondoyl-[acp]  (cytosol)
   Genes: SF1293

Genes: SF1099, SF2399, SF1095, SF1097, SF0954, SF1293

Subsystem: gondoate biosynthesis (anaerobic)